Cardiolipin Biosynthesis CL(20:5(5Z,8Z,11Z,14Z,17Z)/20:3(11Z,14Z,17Z)/14:0/20:5(5Z,8Z,11Z,14Z,17Z)) (SMP0248965)

Organism: Homo sapiens
Category: Metabolite Pathway / Metabolic

Description:
Cardiolipin (CL) is an important component of the inner mitochondrial membrane where it constitutes about 20% of the total lipid composition. It is essential for the optimal function of numerous enzymes that are involved in mitochondrial energy metabolism (Wikipedia). Cardiolipin biosynthesis occurs mainly in the mitochondria, but there also exists an alternative synthesis route for CDP-diacylglycerol that takes place in the endoplasmic reticulum. This second route may supplement this pathway. All membrane-localized enzymes are coloured dark green in the image. First, dihydroxyacetone phosphate (or glycerone phosphate) from glycolysis is used by the cytosolic enzyme glycerol-3-phosphate dehydrogenase [NAD(+)] to synthesize sn-glycerol 3-phosphate. Second, the mitochondrial outer membrane enzyme glycerol-3-phosphate acyltransferase esterifies an acyl-group to the sn-1 position of sn-glycerol 3-phosphate to form 1-acyl-sn-glycerol 3-phosphate (lysophosphatidic acid or LPA). Third, the enzyme 1-acyl-sn-glycerol-3-phosphate acyltransferase converts LPA into phosphatidic acid (PA or 1,2-diacyl-sn-glycerol 3-phosphate) by esterifying an acyl-group to the sn-2 position of the glycerol backbone. PA is then transferred to the inner mitochondrial membrane to continue cardiolipin synthesis. Fourth, magnesium-dependent phosphatidate cytidylyltransferase catalyzes the conversion of PA into CDP-diacylglycerol. Fifth, CDP-diacylglycerol--glycerol-3-phosphate 3-phosphatidyltransferase synthesizes phosphatidylglycerophosphate (PGP). Sixth, phosphatidylglycerophosphatase and protein-tyrosine phosphatase dephosphorylates PGP to form phosphatidylglycerol (PG). Last, cardiolipin synthase catalyzes the synthesis of cardiolipin by transferring a phosphatidyl group from a second CDP-diacylglycerol to PG. It requires a divalent metal cation cofactor.

Reactions among these elements:
1. Dihydroxyacetone phosphate + NADH => Glycerol 3-phosphate + NAD; enzyme: Glycerol-3-phosphate dehydrogenase [NAD(+)], cytoplasmic (GPD1)
2. Eicosapentaenoyl-CoA + Glycerol 3-phosphate => Coenzyme A + LysoPA(20:5(5Z,8Z,11Z,14Z,17Z)/0:0); enzyme: Glycerol-3-phosphate acyltransferase (GPAM)

Proteins:
Glycerol-3-phosphate dehydrogenase [NAD(+)], cytoplasmic (GPD1, P21695); 1-Acyl-sn-glycerol-3-phosphate acyltransferase epsilon (AGPAT5, Q9NUQ2); Phosphatidate cytidylyltransferase 2 (CDS2, O95674); CDP-diacylglycerol--glycerol-3-phosphate 3-phosphatidyltransferase, mitochondrial (PGS1, Q32NB8); Phosphatidylglycerophosphatase and protein-tyrosine phosphatase 1 (PTPMT1, Q8WUK0); Cardiolipin synthase (CRLS1, Q9UJA2); Glycerol-3-phosphate acyltransferase

Genes in the diagram:
GPAM

Metabolites:
CDP-DG(14:0/20:5(5Z,8Z,11Z,14Z,17Z)); Coenzyme A; Cytidine monophosphate; Cytidine triphosphate; Dihydroxyacetone phosphate; Eicosapentaenoyl-CoA; Eicosatrienoyl-CoA; Glycerol 3-phosphate; Hydrogen Ion; LysoPA(20:5(5Z,8Z,11Z,14Z,17Z)/0:0); NAD; NADH; PG(16:0/16:0); Phosphate; Pyrophosphate; Water

References:
PMID 16678169, PMID 21173190, PMID 22409430, PMID 16460752, PMID 24549054, PMID 7772607, PMID 14702039, PMID 17974005